Pyruvate metabolism in Streptococcus pneumoniae 2080076
Subsystem of AGORA2 Streptococcus pneumoniae 2080076, a genome-scale metabolic model of Streptococcus pneumoniae 2080076, version 2.01. It holds 15 reactions and 18 genes.

1. acetaldehyde dehydrogenase (acetylating), EC 1.2.1.10
   Acetaldehyde + CoA + NAD+ <-> Acetyl-CoA + H+ + NADH  (cytosol)
   Genes: AMCSP16_RS12295

2. Acetyl-CoA:carbon-dioxide ligase (ADP-forming), EC 6.4.1.2
   Acetyl-CoA + Carboxybiotin-carboxyl-carrier protein -> Holocarboxylase (biotin covalent bound to Lys residue of apoC) + Malonyl-CoA  (cytosol)
   Genes: AMCSP16_RS05140 and AMCSP16_RS05145

3. phosphotransacetylase, EC 2.3.1.8
   Acetyl-CoA + phosphate <-> Acetyl phosphate + CoA  (cytosol)
   Genes: AMCSP16_RS08145

4. acetate kinase, EC 2.7.2.1
   Acetate + ATP <-> Acetyl phosphate + ADP  (cytosol)
   Genes: AMCSP16_RS12380

5. alcohol dehydrogenase (glycerol), EC 1.1.1.1
   D-Glyceraldehyde + H+ + NADH <-> Glycerol + NAD+  (cytosol)
   Genes: AMCSP16_RS04590 or AMCSP16_RS11365 or AMCSP16_RS12295

6. Lactaldehyde Dehydrogenase, EC 1.2.1.22
   H2O + (S)-lactaldehyde + NAD+ -> 2 H+ + L-lactate + NADH  (cytosol)
   Genes: AMCSP16_RS13015

7. L-Lactate dehydrogenase, irreversible
   2 Ferricytochrome c + L-lactate -> 2 Ferrocytochrome C + 2 H+ + Pyruvate  (cytosol)
   Genes: AMCSP16_RS08590

8. pyruvate formate lyase, EC 2.3.1.54
   CoA + Pyruvate -> Acetyl-CoA + Formate  (cytosol)
   Genes: (AMCSP16_RS04430 or AMCSP16_RS05280) or (AMCSP16_RS04400 or AMCSP16_RS12045)

9. pyruvate oxidase, EC 1.2.3.3
   H+ + O2 + phosphate + Pyruvate -> Acetyl phosphate + CO2 + Hydrogen peroxide  (cytosol)
   Genes: AMCSP16_RS06365

10. L-Lactate dehydrogenase (ubiquinone), EC 1.1.2.3
   L-lactate + Ubiquinone-8 -> Pyruvate + Ubiquinol-8  (cytosol)
   Genes: AMCSP16_RS08590

11. L-Lactate dehydrogenase (menaquinone), EC 1.1.2.3
   L-lactate + Menaquinone 8 -> Menaquinol 8 + Pyruvate  (cytosol)
   Genes: AMCSP16_RS08590

12. phosphoenolpyruvate carboxylase, reversible, EC 4.1.1.31
   H+ + Oxaloacetate + phosphate <-> CO2 + H2O + Phosphoenolpyruvate  (cytosol)
   Genes: AMCSP16_RS07995

13. Dihydroxyacetone phosphotransferase, EC 2.7.1.121
   glycerone + Phosphoenolpyruvate -> Dihydroxyacetone phosphate + Pyruvate  (cytosol)
   Genes: AMCSP16_RS08405 or AMCSP16_RS08405

14. Hydroxyacylglutathione Hydrolase, EC 3.1.2.6
   H2O + (R)-S-lactoylglutathionate(1-) -> Reduced glutathione + H+ + D-lactate  (cytosol)
   Genes: AMCSP16_RS10450

15. Lactoylglutathione Lyase, EC 4.4.1.5
   Reduced glutathione + methylglyoxal -> (R)-S-lactoylglutathionate(1-)  (cytosol)
   Genes: AMCSP16_RS07515

Genes: AMCSP16_RS12295, AMCSP16_RS05140, AMCSP16_RS05145, AMCSP16_RS12380, AMCSP16_RS04590, AMCSP16_RS11365, AMCSP16_RS08405, AMCSP16_RS10450, AMCSP16_RS13015, AMCSP16_RS07515, AMCSP16_RS08590, AMCSP16_RS04430, AMCSP16_RS05280, AMCSP16_RS04400, AMCSP16_RS12045, AMCSP16_RS07995, AMCSP16_RS08145, AMCSP16_RS06365